Biosynthesis of nucleotide sugars - Phycicoccus endophyticus
KEGG pathway pei01250
Organism: Phycicoccus endophyticus (Prokaryotes > Bacteria > Actinomycetota > Phycicoccus)
Projected from a reference pathway through KEGG orthologs, so not all of it need apply to this organism.
Class: Pathway map

[UDP-Glc biosynthesis, Glc => UDP-Glc (module M00549, complete in this genome)]
(1) alpha-D-Glucose => alpha-D-Glucose 6-phosphate. ATP + alpha-D-Glucose <=> ADP + alpha-D-Glucose 6-phosphate (R01786, EC 2.7.1.2). Catalysed by glucokinase: H9L10_14035. Alternatively: Polyphosphate + alpha-D-Glucose <=> Polyphosphate + alpha-D-Glucose 6-phosphate (R02189, EC 2.7.1.63). Catalysed by polyphosphate glucokinase: H9L10_04775.
(2) alpha-D-Glucose 6-phosphate => D-Glucose 1-phosphate. D-Glucose 1-phosphate <=> alpha-D-Glucose 6-phosphate (R00959, EC 5.4.2.2). Catalysed by phosphoglucomutase: H9L10_08570.
(3) D-Glucose 1-phosphate => UDP-glucose. UTP + D-Glucose 1-phosphate <=> Diphosphate + UDP-glucose (R00289, EC 2.7.7.9). Catalysed by UTP--glucose-1-phosphate uridylyltransferase: H9L10_01155.

[UDP-GlcNAc biosynthesis, prokaryotes, Fru-6P => UDP-GlcNAc (module M00909, complete in this genome)]
(1) D-Fructose 6-phosphate => D-Glucosamine 6-phosphate. L-Glutamine + D-Fructose 6-phosphate <=> L-Glutamate + D-Glucosamine 6-phosphate (R00768, EC 2.6.1.16). Catalysed by glutamine---fructose-6-phosphate transaminase (isomerizing): glmS (H9L10_01660).
(2) D-Glucosamine 6-phosphate => alpha-D-Glucosamine 1-phosphate. alpha-D-Glucosamine 1-phosphate <=> D-Glucosamine 6-phosphate (R02060, EC 5.4.2.10). Catalysed by phosphoglucosamine mutase: H9L10_09855.
(3) alpha-D-Glucosamine 1-phosphate => N-Acetyl-alpha-D-glucosamine 1-phosphate. Acetyl-CoA + alpha-D-Glucosamine 1-phosphate <=> CoA + N-Acetyl-alpha-D-glucosamine 1-phosphate (R05332, EC 2.3.1.157). Catalysed by bifunctional UDP-N-acetylglucosamine pyrophosphorylase / glucosamine-1-phosphate N-acetyltransferase: glmU (H9L10_01310).
(4) N-Acetyl-alpha-D-glucosamine 1-phosphate => UDP-N-acetyl-alpha-D-glucosamine. UTP + N-Acetyl-alpha-D-glucosamine 1-phosphate <=> Diphosphate + UDP-N-acetyl-alpha-D-glucosamine (R00416, EC 2.7.7.23). Catalysed by bifunctional UDP-N-acetylglucosamine pyrophosphorylase / glucosamine-1-phosphate N-acetyltransferase: glmU.

[GDP-Man biosynthesis, Fru-6P => GDP-Man (module M01000, complete in this genome)]
(1) D-Fructose 6-phosphate <=> D-Mannose 6-phosphate. D-Mannose 6-phosphate <=> D-Fructose 6-phosphate (R00772, EC 5.3.1.8). Catalysed by mannose-6-phosphate isomerase: manA (H9L10_09040).
(2) D-Mannose 6-phosphate <=> D-Mannose 1-phosphate (R01818, EC 5.4.2.8). Catalysed by phosphomannomutase: H9L10_02385, H9L10_02780.
(3) D-Mannose 1-phosphate => GDP-mannose. GTP + D-Mannose 1-phosphate <=> Diphosphate + GDP-mannose (R00885, EC 2.7.7.13). Catalysed by mannose-1-phosphate guanylyltransferase: H9L10_02265.

[UDP-Galf biosynthesis, UDP-Glc => UDP-Galf (module M01004, complete in this genome)]
(1) UDP-glucose <=> UDP-alpha-D-galactose (R00291, EC 5.1.3.2). Catalysed by UDP-glucose 4-epimerase: H9L10_03295, H9L10_10805, galE (H9L10_14660).
(2) UDP-alpha-D-galactose <=> UDP-alpha-D-galactofuranose (R00505, EC 5.4.99.9). Catalysed by UDP-galactopyranose mutase: glf (H9L10_02640).

[dTDP-L-Rha biosynthesis, Glc-1P => dTDP-L-Rha (module M00793, partly present)]
(1) D-Glucose 1-phosphate => dTDP-glucose. dTTP + D-Glucose 1-phosphate <=> Diphosphate + dTDP-glucose (R02328, EC 2.7.7.24). Catalysed by glucose-1-phosphate thymidylyltransferase: rfbA (H9L10_09015).
(2) dTDP-glucose => dTDP-4-oxo-6-deoxy-D-glucose. dTDP-glucose <=> dTDP-4-oxo-6-deoxy-D-glucose + H2O (R06513, EC 4.2.1.46). Catalysed by dTDP-glucose 4,6-dehydratase: rfbB (H9L10_09010).
(3) dTDP-4-oxo-6-deoxy-D-glucose => dTDP-4-dehydro-beta-L-rhamnose. Reaction R06514. No gene is listed for this step.
(4) dTDP-4-dehydro-beta-L-rhamnose => dTDP-L-rhamnose. dTDP-L-rhamnose + NADP+ <=> dTDP-4-dehydro-beta-L-rhamnose + NADPH + H+ (R02777, EC 1.1.1.133). Catalysed by dTDP-4-dehydrorhamnose reductase: rfbD (H9L10_09005).

[Further reactions]
- UDP-N-acetyl-alpha-D-glucosamine => UDP-N-acetyl-3-(1-carboxyvinyl)-D-glucosamine. Phosphoenolpyruvate + UDP-N-acetyl-alpha-D-glucosamine <=> UDP-N-acetyl-3-(1-carboxyvinyl)-D-glucosamine + Orthophosphate (R00660, EC 2.5.1.7). Catalysed by UDP-N-acetylglucosamine 1-carboxyvinyltransferase: H9L10_06595.
- UDP-2-acetamido-3-amino-2,3-dideoxy-alpha-D-glucuronate => UDP-2,3-diacetamido-2,3-dideoxy-alpha-D-glucuronate. Acetyl-CoA + UDP-2-acetamido-3-amino-2,3-dideoxy-alpha-D-glucuronate <=> CoA + UDP-2,3-diacetamido-2,3-dideoxy-alpha-D-glucuronate (R10100, EC 2.3.1.201). Catalysed by UDP-2-acetamido-3-amino-2,3-dideoxy-glucuronate N-acetyltransferase: H9L10_02110.
- 1,6-Anhydro-N-acetyl-beta-muramate => N-Acetylmuramic acid 6-phosphate. ATP + 1,6-Anhydro-N-acetyl-beta-muramate + H2O <=> ADP + N-Acetylmuramic acid 6-phosphate (R12755, EC 2.7.1.170). Catalysed by anhydro-N-acetylmuramic acid kinase: H9L10_14470.
- UDP-glucose => UDP-glucuronate. UDP-glucose + H2O + 2 NAD+ <=> UDP-glucuronate + 2 NADH + 2 H+ (R00286, EC 1.1.1.22). Catalysed by UDPglucose 6-dehydrogenase: H9L10_02595.
- alpha-D-Galactose => alpha-D-Galactose 1-phosphate. ATP + alpha-D-Galactose <=> ADP + alpha-D-Galactose 1-phosphate (R01092, EC 2.7.1.6). Catalysed by galactokinase: galK (H9L10_02245).
- D-Glucose 1-phosphate => ADP-glucose. ATP + D-Glucose 1-phosphate <=> Diphosphate + ADP-glucose (R00948, EC 2.7.7.27). Catalysed by glucose-1-phosphate adenylyltransferase: glgC (H9L10_05695).
- dTDP-6-deoxy-beta-L-talose <=> dTDP-L-rhamnose (R10279, EC 5.1.3.25). Catalysed by dTDP-L-rhamnose 4-epimerase: H9L10_14680.
- UDP-L-arabinose <=> UDP-L-arabinofuranose (R09009, EC 5.4.99.9). Catalysed by UDP-galactopyranose mutase: glf.
- D-Fructose => D-Fructose 6-phosphate. ATP + D-Fructose <=> ADP + D-Fructose 6-phosphate (R00760, EC 2.7.1.4). Catalysed by fructokinase: H9L10_09820.

[Modules complete in this genome]
- UDP-Glc biosynthesis, Glc => UDP-Glc (M00549)
- UDP-GlcNAc biosynthesis, prokaryotes, Fru-6P => UDP-GlcNAc (M00909)
- UDP-Galf biosynthesis, UDP-Glc => UDP-Galf (M01004)
- GDP-Man biosynthesis, Fru-6P => GDP-Man (M01000)
